Fatty acid metabolism - Mesorhizobium australicum
KEGG pathway mam01212
Organism: Mesorhizobium australicum (Prokaryotes > Bacteria > Alphaproteobacteria > Mesorhizobium)
The steps and any description are KEGG's general ones. This genome's genes are matched to them by orthology.
Only part of this genome's gene assignments is listed here.
Class: Pathway map

Fatty acid biosynthesis, elongation (module M00083, complete in this genome):
1. Acetyl-[acyl-carrier protein] + Malonyl-[acyl-carrier protein] => Acetoacetyl-[acp]. Acetyl-[acyl-carrier protein] + Malonyl-[acyl-carrier protein] <=> Acetoacetyl-[acp] + CO2 + Acyl-carrier protein (R04355, EC 2.3.1.179, 2.3.1.41). Catalysed by 3-oxoacyl-[acyl-carrier-protein] synthase I: Mesau_00011; 3-oxoacyl-[acyl-carrier-protein] synthase II: Mesau_02360, Mesau_03688, Mesau_03689, Mesau_04803.
2. Acetoacetyl-[acp] => (3R)-3-Hydroxybutanoyl-[acyl-carrier protein]. (3R)-3-Hydroxybutanoyl-[acyl-carrier protein] + NADP+ <=> Acetoacetyl-[acp] + NADPH + H+ (R04533, EC 1.1.1.100). Catalysed by 3-oxoacyl-[acyl-carrier protein] reductase: Mesau_00579, Mesau_02128, Mesau_02434, Mesau_03094, Mesau_03896, Mesau_04109, Mesau_04464, Mesau_04805, Mesau_05906.
3. (3R)-3-Hydroxybutanoyl-[acyl-carrier protein] => But-2-enoyl-[acyl-carrier protein]. (3R)-3-Hydroxybutanoyl-[acyl-carrier protein] <=> But-2-enoyl-[acyl-carrier protein] + H2O (R04428, EC 4.2.1.59). Catalysed by 3-hydroxyacyl-[acyl-carrier protein] dehydratase / trans-2-decenoyl-[acyl-carrier protein] isomerase: Mesau_00010; 3-hydroxyacyl-[acyl-carrier-protein] dehydratase: Mesau_04029.
4. But-2-enoyl-[acyl-carrier protein] => Butyryl-[acp]. Butyryl-[acp] + NAD+ <=> But-2-enoyl-[acyl-carrier protein] + NADH + H+ (R04429, EC 1.3.1.9). Catalysed by enoyl-[acyl-carrier protein] reductase I: Mesau_00012, Mesau_05134. Alternatively: Butyryl-[acp] + NADP+ <=> But-2-enoyl-[acyl-carrier protein] + NADPH + H+ (R04430, EC 1.3.1.10). Catalysed by enoyl-[acyl-carrier protein] reductase I: Mesau_00012, Mesau_05134.
5. Butyryl-[acp] + Malonyl-[acyl-carrier protein] => 3-Oxohexanoyl-[acp]. Butyryl-[acp] + Malonyl-[acyl-carrier protein] <=> 3-Oxohexanoyl-[acp] + CO2 + Acyl-carrier protein (R04952, EC 2.3.1.179, 2.3.1.41). Catalysed by 3-oxoacyl-[acyl-carrier-protein] synthase I: Mesau_00011; 3-oxoacyl-[acyl-carrier-protein] synthase II: Mesau_02360, Mesau_03688, Mesau_03689, Mesau_04803.
6. 3-Oxohexanoyl-[acp] => (3R)-3-Hydroxyhexanoyl-[acyl-carrier protein]. (3R)-3-Hydroxyhexanoyl-[acyl-carrier protein] + NADP+ <=> 3-Oxohexanoyl-[acp] + NADPH + H+ (R04953, EC 1.1.1.100). Catalysed by 3-oxoacyl-[acyl-carrier protein] reductase: Mesau_00579, Mesau_02128, Mesau_02434, Mesau_03094, Mesau_03896, Mesau_04109, Mesau_04464, Mesau_04805, Mesau_05906.
7. (3R)-3-Hydroxyhexanoyl-[acyl-carrier protein] => trans-Hex-2-enoyl-[acp]. (3R)-3-Hydroxyhexanoyl-[acyl-carrier protein] <=> trans-Hex-2-enoyl-[acp] + H2O (R04954, EC 4.2.1.59). Catalysed by 3-hydroxyacyl-[acyl-carrier protein] dehydratase / trans-2-decenoyl-[acyl-carrier protein] isomerase: Mesau_00010; 3-hydroxyacyl-[acyl-carrier-protein] dehydratase: Mesau_04029.
8. trans-Hex-2-enoyl-[acp] => Hexanoyl-[acp]. Hexanoyl-[acp] + NAD+ <=> trans-Hex-2-enoyl-[acp] + NADH + H+ (R04955, EC 1.3.1.9). Catalysed by enoyl-[acyl-carrier protein] reductase I: Mesau_00012, Mesau_05134. Alternatively: Hexanoyl-[acp] + NADP+ <=> trans-Hex-2-enoyl-[acp] + NADPH + H+ (R04956, EC 1.3.1.10). Catalysed by enoyl-[acyl-carrier protein] reductase I: Mesau_00012, Mesau_05134.
9. Hexanoyl-[acp] + Malonyl-[acyl-carrier protein] => 3-Oxooctanoyl-[acp]. Hexanoyl-[acp] + Malonyl-[acyl-carrier protein] <=> 3-Oxooctanoyl-[acp] + CO2 + Acyl-carrier protein (R04957, EC 2.3.1.179, 2.3.1.41). Catalysed by 3-oxoacyl-[acyl-carrier-protein] synthase I: Mesau_00011; 3-oxoacyl-[acyl-carrier-protein] synthase II: Mesau_02360, Mesau_03688, Mesau_03689, Mesau_04803.
10. 3-Oxooctanoyl-[acp] => (3R)-3-Hydroxyoctanoyl-[acyl-carrier protein]. (3R)-3-Hydroxyoctanoyl-[acyl-carrier protein] + NADP+ <=> 3-Oxooctanoyl-[acp] + NADPH + H+ (R04536, EC 1.1.1.100). Catalysed by 3-oxoacyl-[acyl-carrier protein] reductase: Mesau_00579, Mesau_02128, Mesau_02434, Mesau_03094, Mesau_03896, Mesau_04109, Mesau_04464, Mesau_04805, Mesau_05906.
11. (3R)-3-Hydroxyoctanoyl-[acyl-carrier protein] => trans-Oct-2-enoyl-[acp]. (3R)-3-Hydroxyoctanoyl-[acyl-carrier protein] <=> trans-Oct-2-enoyl-[acp] + H2O (R04537, EC 4.2.1.59). Catalysed by 3-hydroxyacyl-[acyl-carrier protein] dehydratase / trans-2-decenoyl-[acyl-carrier protein] isomerase: Mesau_00010; 3-hydroxyacyl-[acyl-carrier-protein] dehydratase: Mesau_04029.
12. trans-Oct-2-enoyl-[acp] => Octanoyl-[acp]. Octanoyl-[acp] + NAD+ <=> trans-Oct-2-enoyl-[acp] + NADH + H+ (R04958, EC 1.3.1.9). Catalysed by enoyl-[acyl-carrier protein] reductase I: Mesau_00012, Mesau_05134. Alternatively: Octanoyl-[acp] + NADP+ <=> trans-Oct-2-enoyl-[acp] + NADPH + H+ (R04959, EC 1.3.1.10). Catalysed by enoyl-[acyl-carrier protein] reductase I: Mesau_00012, Mesau_05134.
13. Octanoyl-[acp] + Malonyl-[acyl-carrier protein] => 3-Oxodecanoyl-[acp]. Octanoyl-[acp] + Malonyl-[acyl-carrier protein] <=> 3-Oxodecanoyl-[acp] + CO2 + Acyl-carrier protein (R04960, EC 2.3.1.179, 2.3.1.41). Catalysed by 3-oxoacyl-[acyl-carrier-protein] synthase I: Mesau_00011; 3-oxoacyl-[acyl-carrier-protein] synthase II: Mesau_02360, Mesau_03688, Mesau_03689, Mesau_04803.
14. 3-Oxodecanoyl-[acp] => (3R)-3-Hydroxydecanoyl-[acyl-carrier protein]. (3R)-3-Hydroxydecanoyl-[acyl-carrier protein] + NADP+ <=> 3-Oxodecanoyl-[acp] + NADPH (R04534, EC 1.1.1.100). Catalysed by 3-oxoacyl-[acyl-carrier protein] reductase: Mesau_00579, Mesau_02128, Mesau_02434, Mesau_03094, Mesau_03896, Mesau_04109, Mesau_04464, Mesau_04805, Mesau_05906.
15. (3R)-3-Hydroxydecanoyl-[acyl-carrier protein] => trans-Dec-2-enoyl-[acp]. (3R)-3-Hydroxydecanoyl-[acyl-carrier protein] <=> trans-Dec-2-enoyl-[acp] + H2O (R04535, EC 4.2.1.59). Catalysed by 3-hydroxyacyl-[acyl-carrier protein] dehydratase / trans-2-decenoyl-[acyl-carrier protein] isomerase: Mesau_00010; 3-hydroxyacyl-[acyl-carrier-protein] dehydratase: Mesau_04029.
16. trans-Dec-2-enoyl-[acp] => Decanoyl-[acp]. Decanoyl-[acp] + NAD+ <=> trans-Dec-2-enoyl-[acp] + NADH + H+ (R04961, EC 1.3.1.9). Catalysed by enoyl-[acyl-carrier protein] reductase I: Mesau_00012, Mesau_05134. Alternatively: Decanoyl-[acp] + NADP+ <=> trans-Dec-2-enoyl-[acp] + NADPH + H+ (R04962, EC 1.3.1.10). Catalysed by enoyl-[acyl-carrier protein] reductase I: Mesau_00012, Mesau_05134.
17. Decanoyl-[acp] + Malonyl-[acyl-carrier protein] => 3-Oxododecanoyl-[acp]. Decanoyl-[acp] + Malonyl-[acyl-carrier protein] <=> 3-Oxododecanoyl-[acp] + CO2 + Acyl-carrier protein (R04963, EC 2.3.1.179, 2.3.1.41). Catalysed by 3-oxoacyl-[acyl-carrier-protein] synthase I: Mesau_00011; 3-oxoacyl-[acyl-carrier-protein] synthase II: Mesau_02360, Mesau_03688, Mesau_03689, Mesau_04803.
18. 3-Oxododecanoyl-[acp] => (3R)-3-Hydroxydodecanoyl-[acyl-carrier protein]. (3R)-3-Hydroxydodecanoyl-[acyl-carrier protein] + NADP+ <=> 3-Oxododecanoyl-[acp] + NADPH + H+ (R04964, EC 1.1.1.100). Catalysed by 3-oxoacyl-[acyl-carrier protein] reductase: Mesau_00579, Mesau_02128, Mesau_02434, Mesau_03094, Mesau_03896, Mesau_04109, Mesau_04464, Mesau_04805, Mesau_05906.
19. (3R)-3-Hydroxydodecanoyl-[acyl-carrier protein] => trans-Dodec-2-enoyl-[acp]. (3R)-3-Hydroxydodecanoyl-[acyl-carrier protein] <=> trans-Dodec-2-enoyl-[acp] + H2O (R04965, EC 4.2.1.59). Catalysed by 3-hydroxyacyl-[acyl-carrier protein] dehydratase / trans-2-decenoyl-[acyl-carrier protein] isomerase: Mesau_00010; 3-hydroxyacyl-[acyl-carrier-protein] dehydratase: Mesau_04029.
20. trans-Dodec-2-enoyl-[acp] => Dodecanoyl-[acyl-carrier protein]. Dodecanoyl-[acyl-carrier protein] + NAD+ <=> trans-Dodec-2-enoyl-[acp] + NADH + H+ (R04724, EC 1.3.1.9). Catalysed by enoyl-[acyl-carrier protein] reductase I: Mesau_00012, Mesau_05134. Alternatively: Dodecanoyl-[acyl-carrier protein] + NADP+ <=> trans-Dodec-2-enoyl-[acp] + NADPH + H+ (R04725, EC 1.3.1.10). Catalysed by enoyl-[acyl-carrier protein] reductase I: Mesau_00012, Mesau_05134.
21. Dodecanoyl-[acyl-carrier protein] + Malonyl-[acyl-carrier protein] => 3-Oxotetradecanoyl-[acp]. Dodecanoyl-[acyl-carrier protein] + Malonyl-[acyl-carrier protein] <=> 3-Oxotetradecanoyl-[acp] + CO2 + Acyl-carrier protein (R04726, EC 2.3.1.179, 2.3.1.41). Catalysed by 3-oxoacyl-[acyl-carrier-protein] synthase I: Mesau_00011; 3-oxoacyl-[acyl-carrier-protein] synthase II: Mesau_02360, Mesau_03688, Mesau_03689, Mesau_04803.
22. 3-Oxotetradecanoyl-[acp] => (3R)-3-Hydroxytetradecanoyl-[acyl-carrier protein]. (3R)-3-Hydroxytetradecanoyl-[acyl-carrier protein] + NADP+ <=> 3-Oxotetradecanoyl-[acp] + NADPH + H+ (R04566, EC 1.1.1.100). Catalysed by 3-oxoacyl-[acyl-carrier protein] reductase: Mesau_00579, Mesau_02128, Mesau_02434, Mesau_03094, Mesau_03896, Mesau_04109, Mesau_04464, Mesau_04805, Mesau_05906.
23. (3R)-3-Hydroxytetradecanoyl-[acyl-carrier protein] => trans-Tetradec-2-enoyl-[acp]. (3R)-3-Hydroxytetradecanoyl-[acyl-carrier protein] <=> trans-Tetradec-2-enoyl-[acp] + H2O (R04568, EC 4.2.1.59). Catalysed by 3-hydroxyacyl-[acyl-carrier protein] dehydratase / trans-2-decenoyl-[acyl-carrier protein] isomerase: Mesau_00010; 3-hydroxyacyl-[acyl-carrier-protein] dehydratase: Mesau_04029.
24. trans-Tetradec-2-enoyl-[acp] => Tetradecanoyl-[acp]. Tetradecanoyl-[acp] + NAD+ <=> trans-Tetradec-2-enoyl-[acp] + NADH + H+ (R04966, EC 1.3.1.9). Catalysed by enoyl-[acyl-carrier protein] reductase I: Mesau_00012, Mesau_05134. Alternatively: Tetradecanoyl-[acp] + NADP+ <=> trans-Tetradec-2-enoyl-[acp] + NADPH + H+ (R04967, EC 1.3.1.10). Catalysed by enoyl-[acyl-carrier protein] reductase I: Mesau_00012, Mesau_05134.
25. Tetradecanoyl-[acp] + Malonyl-[acyl-carrier protein] => 3-Oxohexadecanoyl-[acp]. Tetradecanoyl-[acp] + Malonyl-[acyl-carrier protein] <=> 3-Oxohexadecanoyl-[acp] + CO2 + Acyl-carrier protein (R04968, EC 2.3.1.179, 2.3.1.41). Catalysed by 3-oxoacyl-[acyl-carrier-protein] synthase I: Mesau_00011; 3-oxoacyl-[acyl-carrier-protein] synthase II: Mesau_02360, Mesau_03688, Mesau_03689, Mesau_04803.
26. 3-Oxohexadecanoyl-[acp] => (3R)-3-Hydroxypalmitoyl-[acyl-carrier protein]. (3R)-3-Hydroxypalmitoyl-[acyl-carrier protein] + NADP+ <=> 3-Oxohexadecanoyl-[acp] + NADPH + H+ (R04543, EC 1.1.1.100). Catalysed by 3-oxoacyl-[acyl-carrier protein] reductase: Mesau_00579, Mesau_02128, Mesau_02434, Mesau_03094, Mesau_03896, Mesau_04109, Mesau_04464, Mesau_04805, Mesau_05906.
27. (3R)-3-Hydroxypalmitoyl-[acyl-carrier protein] => trans-Hexadec-2-enoyl-[acp]. (3R)-3-Hydroxypalmitoyl-[acyl-carrier protein] <=> trans-Hexadec-2-enoyl-[acp] + H2O (R04544, EC 4.2.1.59). Catalysed by 3-hydroxyacyl-[acyl-carrier protein] dehydratase / trans-2-decenoyl-[acyl-carrier protein] isomerase: Mesau_00010; 3-hydroxyacyl-[acyl-carrier-protein] dehydratase: Mesau_04029.
28. trans-Hexadec-2-enoyl-[acp] => Hexadecanoyl-[acp]. Hexadecanoyl-[acp] + NAD+ <=> trans-Hexadec-2-enoyl-[acp] + NADH + H+ (R04969, EC 1.3.1.9). Catalysed by enoyl-[acyl-carrier protein] reductase I: Mesau_00012, Mesau_05134. Alternatively: Hexadecanoyl-[acp] + NADP+ <=> trans-Hexadec-2-enoyl-[acp] + NADPH + H+ (R04970, EC 1.3.1.10). Catalysed by enoyl-[acyl-carrier protein] reductase I: Mesau_00012, Mesau_05134.

Fatty acid biosynthesis, initiation (module M00082, complete in this genome):
1. Acetyl-CoA => Malonyl-CoA. ATP + Acetyl-CoA + HCO3- <=> ADP + Orthophosphate + Malonyl-CoA (R00742, EC 6.4.1.2). Catalysed by acetyl-CoA carboxylase, biotin carboxylase subunit: Mesau_04311; acetyl-CoA carboxylase carboxyl transferase subunit alpha: Mesau_01564; acetyl-CoA carboxylase carboxyl transferase subunit beta: Mesau_00399; acetyl-CoA carboxylase biotin carboxyl carrier protein: Mesau_04310.
2. Malonyl-CoA => Malonyl-[acyl-carrier protein]. Malonyl-CoA + Acyl-carrier protein <=> CoA + Malonyl-[acyl-carrier protein] (R01626, EC 2.3.1.39). Catalysed by [acyl-carrier-protein] S-malonyltransferase: Mesau_04807.
3. From the substrate of step 1: Acetyl-CoA => Acetyl-[acyl-carrier protein]. Reaction R01624.
4. Acetyl-[acyl-carrier protein] + Malonyl-[acyl-carrier protein] => Acetoacetyl-[acp]. Reaction R04355 (Mesau_00011, Mesau_02360, Mesau_03688, Mesau_03689, Mesau_04803), as in step 1 of module M00083.
* Alternative to steps 3-4: Acetyl-CoA + Malonyl-[acyl-carrier protein] => Acetoacetyl-[acp]. Acetyl-CoA + Malonyl-[acyl-carrier protein] <=> Acetoacetyl-[acp] + CoA + CO2 (R10707, EC 2.3.1.180). Catalysed by 3-oxoacyl-[acyl-carrier-protein] synthase III: Mesau_04514, Mesau_05635.

beta-Oxidation (module M00087, partly present):
1. Palmitoyl-CoA => trans-Hexadec-2-enoyl-CoA. Palmitoyl-CoA + FAD <=> trans-Hexadec-2-enoyl-CoA + FADH2 (R01279, EC 1.3.8.7, 1.3.8.8). Catalysed by acyl-CoA dehydrogenase: Mesau_00108, Mesau_00645, Mesau_01890; long-chain-acyl-CoA dehydrogenase: Mesau_06046.
2. trans-Hexadec-2-enoyl-CoA <=> (S)-3-Hydroxyhexadecanoyl-CoA. (S)-3-Hydroxyhexadecanoyl-CoA <=> trans-Hexadec-2-enoyl-CoA + H2O (R04738, EC 4.2.1.17). Catalysed by enoyl-CoA hydratase: Mesau_06079; 3-hydroxyacyl-CoA dehydrogenase / enoyl-CoA hydratase / 3-hydroxybutyryl-CoA epimerase: Mesau_06044.
3. (S)-3-Hydroxyhexadecanoyl-CoA <=> 3-Oxopalmitoyl-CoA. (S)-3-Hydroxyhexadecanoyl-CoA + NAD+ <=> 3-Oxopalmitoyl-CoA + NADH + H+ (R04737, EC 1.1.1.35). Catalysed by 3-hydroxyacyl-CoA dehydrogenase / enoyl-CoA hydratase / 3-hydroxybutyryl-CoA epimerase: Mesau_06044; 3-hydroxyacyl-CoA dehydrogenase: Mesau_01135.
4. 3-Oxopalmitoyl-CoA <=> Tetradecanoyl-CoA + Acetyl-CoA. Reaction R03991.
5. Tetradecanoyl-CoA => trans-Tetradec-2-enoyl-CoA. Tetradecanoyl-CoA + FAD <=> trans-Tetradec-2-enoyl-CoA + FADH2 (R03990, EC 1.3.8.7, 1.3.8.8). Catalysed by acyl-CoA dehydrogenase: Mesau_00108, Mesau_00645, Mesau_01890; long-chain-acyl-CoA dehydrogenase: Mesau_06046.
6. trans-Tetradec-2-enoyl-CoA <=> (S)-3-Hydroxytetradecanoyl-CoA. (S)-3-Hydroxytetradecanoyl-CoA <=> trans-Tetradec-2-enoyl-CoA + H2O (R04740, EC 4.2.1.17). Catalysed by enoyl-CoA hydratase: Mesau_06079; 3-hydroxyacyl-CoA dehydrogenase / enoyl-CoA hydratase / 3-hydroxybutyryl-CoA epimerase: Mesau_06044.
7. (S)-3-Hydroxytetradecanoyl-CoA <=> 3-Oxotetradecanoyl-CoA. (S)-3-Hydroxytetradecanoyl-CoA + NAD+ <=> 3-Oxotetradecanoyl-CoA + NADH (R04739, EC 1.1.1.35). Catalysed by 3-hydroxyacyl-CoA dehydrogenase / enoyl-CoA hydratase / 3-hydroxybutyryl-CoA epimerase: Mesau_06044; 3-hydroxyacyl-CoA dehydrogenase: Mesau_01135.
8. 3-Oxotetradecanoyl-CoA <=> Lauroyl-CoA + Acetyl-CoA. Reaction R03858.
9. Lauroyl-CoA => 2-trans-Dodecenoyl-CoA. Lauroyl-CoA + FAD <=> 2-trans-Dodecenoyl-CoA + FADH2 (R03857, EC 1.3.8.7, 1.3.8.8). Catalysed by acyl-CoA dehydrogenase: Mesau_00108, Mesau_00645, Mesau_01890; long-chain-acyl-CoA dehydrogenase: Mesau_06046.
10. 2-trans-Dodecenoyl-CoA <=> (S)-3-Hydroxydodecanoyl-CoA. (S)-3-Hydroxydodecanoyl-CoA <=> 2-trans-Dodecenoyl-CoA + H2O (R04170, EC 4.2.1.17). Catalysed by enoyl-CoA hydratase: Mesau_06079; 3-hydroxyacyl-CoA dehydrogenase / enoyl-CoA hydratase / 3-hydroxybutyryl-CoA epimerase: Mesau_06044.
11. (S)-3-Hydroxydodecanoyl-CoA <=> 3-Oxododecanoyl-CoA. (S)-3-Hydroxydodecanoyl-CoA + NAD+ <=> 3-Oxododecanoyl-CoA + NADH + H+ (R04741, EC 1.1.1.35). Catalysed by 3-hydroxyacyl-CoA dehydrogenase / enoyl-CoA hydratase / 3-hydroxybutyryl-CoA epimerase: Mesau_06044; 3-hydroxyacyl-CoA dehydrogenase: Mesau_01135.
12. 3-Oxododecanoyl-CoA <=> Decanoyl-CoA + Acetyl-CoA. Reaction R04742.
13. Decanoyl-CoA => trans-Dec-2-enoyl-CoA. Decanoyl-CoA + FAD <=> trans-Dec-2-enoyl-CoA + FADH2 (R04754, EC 1.3.8.7, 1.3.8.8). Catalysed by acyl-CoA dehydrogenase: Mesau_00108, Mesau_00645, Mesau_01890; long-chain-acyl-CoA dehydrogenase: Mesau_06046.
14. trans-Dec-2-enoyl-CoA <=> (S)-Hydroxydecanoyl-CoA. (S)-Hydroxydecanoyl-CoA <=> trans-Dec-2-enoyl-CoA + H2O (R04744, EC 4.2.1.17). Catalysed by enoyl-CoA hydratase: Mesau_06079; 3-hydroxyacyl-CoA dehydrogenase / enoyl-CoA hydratase / 3-hydroxybutyryl-CoA epimerase: Mesau_06044.
15. (S)-Hydroxydecanoyl-CoA <=> 3-Oxodecanoyl-CoA. (S)-Hydroxydecanoyl-CoA + NAD+ <=> 3-Oxodecanoyl-CoA + NADH + H+ (R04743, EC 1.1.1.35). Catalysed by 3-hydroxyacyl-CoA dehydrogenase: Mesau_01135.
16. 3-Oxodecanoyl-CoA <=> Octanoyl-CoA + Acetyl-CoA. Reaction R03778.
17. Octanoyl-CoA => trans-Oct-2-enoyl-CoA. Octanoyl-CoA + FAD <=> trans-Oct-2-enoyl-CoA + FADH2 (R03777, EC 1.3.8.7, 1.3.8.8). Catalysed by acyl-CoA dehydrogenase: Mesau_00108, Mesau_00645, Mesau_01890; long-chain-acyl-CoA dehydrogenase: Mesau_06046.
18. trans-Oct-2-enoyl-CoA <=> (S)-3-Hydroxyoctanoyl-CoA. (S)-3-Hydroxyoctanoyl-CoA <=> trans-Oct-2-enoyl-CoA + H2O (R04746, EC 4.2.1.17). Catalysed by enoyl-CoA hydratase: Mesau_06079; 3-hydroxyacyl-CoA dehydrogenase / enoyl-CoA hydratase / 3-hydroxybutyryl-CoA epimerase: Mesau_06044.
19. (S)-3-Hydroxyoctanoyl-CoA <=> 3-Oxooctanoyl-CoA. (S)-3-Hydroxyoctanoyl-CoA + NAD+ <=> 3-Oxooctanoyl-CoA + NADH + H+ (R04745, EC 1.1.1.35). Catalysed by 3-hydroxyacyl-CoA dehydrogenase / enoyl-CoA hydratase / 3-hydroxybutyryl-CoA epimerase: Mesau_06044; 3-hydroxyacyl-CoA dehydrogenase: Mesau_01135.
20. 3-Oxooctanoyl-CoA <=> Hexanoyl-CoA + Acetyl-CoA. Reaction R04747.
21. Hexanoyl-CoA => trans-Hex-2-enoyl-CoA. Hexanoyl-CoA + FAD <=> trans-Hex-2-enoyl-CoA + FADH2 (R04751, EC 1.3.8.7, 1.3.8.8). Catalysed by acyl-CoA dehydrogenase: Mesau_00108, Mesau_00645, Mesau_01890; long-chain-acyl-CoA dehydrogenase: Mesau_06046.
22. trans-Hex-2-enoyl-CoA <=> (S)-Hydroxyhexanoyl-CoA. (S)-Hydroxyhexanoyl-CoA <=> trans-Hex-2-enoyl-CoA + H2O (R04749, EC 4.2.1.17). Catalysed by enoyl-CoA hydratase: Mesau_06079; 3-hydroxyacyl-CoA dehydrogenase / enoyl-CoA hydratase / 3-hydroxybutyryl-CoA epimerase: Mesau_06044.
23. (S)-Hydroxyhexanoyl-CoA <=> 3-Oxohexanoyl-CoA. (S)-Hydroxyhexanoyl-CoA + NAD+ <=> 3-Oxohexanoyl-CoA + NADH + H+ (R04748, EC 1.1.1.35). Catalysed by 3-hydroxyacyl-CoA dehydrogenase / enoyl-CoA hydratase / 3-hydroxybutyryl-CoA epimerase: Mesau_06044; 3-hydroxyacyl-CoA dehydrogenase: Mesau_01135.
24. 3-Oxohexanoyl-CoA <=> Butanoyl-CoA + Acetyl-CoA. Acetyl-CoA + Butanoyl-CoA <=> CoA + 3-Oxohexanoyl-CoA (R01177, EC 2.3.1.9). Catalysed by acetyl-CoA C-acetyltransferase: Mesau_01367, Mesau_04978, Mesau_06045.
25. Butanoyl-CoA <=> Crotonoyl-CoA. Butanoyl-CoA + FAD <=> FADH2 + Crotonoyl-CoA (R01175, EC 1.3.8.7). Catalysed by acyl-CoA dehydrogenase: Mesau_00108, Mesau_00645, Mesau_01890.
26. Crotonoyl-CoA <=> (S)-3-Hydroxybutanoyl-CoA. (S)-3-Hydroxybutanoyl-CoA <=> Crotonoyl-CoA + H2O (R03026, EC 4.2.1.17). Catalysed by enoyl-CoA hydratase: Mesau_06079; 3-hydroxyacyl-CoA dehydrogenase / enoyl-CoA hydratase / 3-hydroxybutyryl-CoA epimerase: Mesau_06044.
27. (S)-3-Hydroxybutanoyl-CoA <=> Acetoacetyl-CoA. (S)-3-Hydroxybutanoyl-CoA + NAD+ <=> Acetoacetyl-CoA + NADH + H+ (R01975, EC 1.1.1.35). Catalysed by 3-hydroxyacyl-CoA dehydrogenase / enoyl-CoA hydratase / 3-hydroxybutyryl-CoA epimerase: Mesau_06044; 3-hydroxyacyl-CoA dehydrogenase: Mesau_01135.
28. Acetoacetyl-CoA <=> Acetyl-CoA. 2 Acetyl-CoA <=> CoA + Acetoacetyl-CoA (R00238, EC 2.3.1.9). Catalysed by acetyl-CoA C-acetyltransferase: Mesau_01367, Mesau_04978, Mesau_06045.

Further reactions:
* Hexadecanoic acid => Palmitoyl-CoA. ATP + Hexadecanoic acid + CoA <=> AMP + Palmitoyl-CoA + Diphosphate (R01280, EC 6.2.1.3). Catalysed by long-chain-fatty-acid---CoA ligase: Mesau_00120, Mesau_01521.
* Hexadecanoyl-[acp] => 3-Oxostearoyl-[acp]. Hexadecanoyl-[acp] + Malonyl-[acyl-carrier protein] <=> 3-Oxostearoyl-[acp] + Acyl-carrier protein + CO2 (R07762, EC 2.3.1.179, 2.3.1.41). Catalysed by 3-oxoacyl-[acyl-carrier-protein] synthase I: Mesau_00011; 3-oxoacyl-[acyl-carrier-protein] synthase II: Mesau_02360, Mesau_03688, Mesau_03689, Mesau_04803.
* 3-Oxostearoyl-[acp] => (3R)-3-Hydroxyoctadecanoyl-[acyl-carrier protein]. 3-Oxostearoyl-[acp] + NADPH + H+ <=> (3R)-3-Hydroxyoctadecanoyl-[acyl-carrier protein] + NADP+ (R07763, EC 1.1.1.100). Catalysed by 3-oxoacyl-[acyl-carrier protein] reductase: Mesau_00579, Mesau_02128, Mesau_02434, Mesau_03094, Mesau_03896, Mesau_04109, Mesau_04464, Mesau_04805, Mesau_05906.
* (3R)-3-Hydroxyoctadecanoyl-[acyl-carrier protein] => (2E)-Octadecenoyl-[acp]. (3R)-3-Hydroxyoctadecanoyl-[acyl-carrier protein] <=> (2E)-Octadecenoyl-[acp] + H2O (R07764, EC 2.3.1.-, 4.2.1.-). Catalysed by 3-hydroxyacyl-[acyl-carrier-protein] dehydratase: Mesau_04029.
* (2E)-Octadecenoyl-[acp] => Octadecanoyl-[acyl-carrier protein]. (2E)-Octadecenoyl-[acp] + NADH + H+ <=> Octadecanoyl-[acyl-carrier protein] + NAD+ (R07765, EC 1.3.1.9). Catalysed by enoyl-[acyl-carrier protein] reductase I: Mesau_00012, Mesau_05134.

Modules complete in this genome:
* beta-Oxidation, acyl-CoA synthesis (M00086)
* Fatty acid biosynthesis, initiation (M00082)
* Fatty acid biosynthesis, elongation (M00083)
